One subsystem of enterocyte_VMH (Anna-cell/mimeco), a genome-scale metabolic model of Homo sapiens: 4 reactions and 6 genes.
The model file names no subsystems; reactions are grouped by the subsystem or pathway that their identifiers have in BiGG, VMH, KEGG or MetaCyc, so a group may be only a fragment of its pathway.

reaction | equation | compartment | EC | gene rule | PMID
glycerol kinase | ATP(4-) + Glycerol => H+ + ADP + Glycerol 3-phosphate | cytosol | 2.7.1.30 | GK or GK2 or GK or GK3 | -
phosphoglucomutase | D-Glucose 1-phosphate <=> D-Glucose 6-phosphate | cytosol | 5.4.2.2, 5.4.2.5, 5.4.2.8 | PGM1 or PGM2 | -
phosphopentomutase | alpha-D-Ribose 1-phosphate <=> alpha-D-Ribose 5-phosphate | cytosol | 5.4.2, 5.4.2.2, 5.4.2.7 | PGM1 | -
ribokinase | ATP(4-) + D-ribose => H+ + ADP + alpha-D-Ribose 5-phosphate | cytosol | 2.7.1.15 | RBKS | -

Subsystem: Alternate Carbon Metabolism